Lactobacillus paracasei strain Lpc-37 (Tjmoutinho/Lactobacillus): genome-scale metabolic model of Lacticaseibacillus paracasei
File 1597.137.xml in the GitHub repository Tjmoutinho/Lactobacillus.

The model has 1120 reactions, 1164 metabolites and 638 genes. Metabolites by compartment: cytosol 1058, extracellular 106.
The model file names no subsystems; reactions are grouped by the subsystem or pathway that their identifiers have in BiGG, VMH, KEGG or MetaCyc, so a group may be only a fragment of its pathway.

Subsystems (reactions, genes):
- Reactions with no subsystem: 298, 229
- Transport: 112, 122
- Exchange and demand reactions: 107, 0
- Purine metabolism: 52, 42
- Pyrimidine metabolism: 45, 40
- Glycolysis / Gluconeogenesis: 23, 37
- Glycine, serine and threonine metabolism: 21, 24
- Pentose phosphate pathway: 18, 26
- Galactose metabolism: 16, 24
- Histidine metabolism: 15, 16
- Amino sugar and nucleotide sugar metabolism: 14, 15
- Porphyrin and chlorophyll metabolism: 14, 3
- Valine, leucine and isoleucine degradation: 13, 5
- Alanine, aspartate and glutamate metabolism: 13, 15
- Fatty acid biosynthesis: 12, 5
- Starch and sucrose metabolism: 11, 14
- Pantothenate and CoA biosynthesis: 11, 7
- Arginine and proline metabolism: 11, 9
- One carbon pool by folate: 11, 7
- Pyruvate metabolism: 11, 20
- Cysteine and methionine metabolism: 10, 15
- Pentose and glucuronate interconversions: 10, 14
- Glycerophospholipid metabolism: 10, 9
- Nicotinate and nicotinamide metabolism: 10, 10
- Terpenoid backbone biosynthesis: 9, 10
- Lysine biosynthesis: 8, 6
- Propanoate metabolism: 8, 11
- Vitamin B6 metabolism: 8, 6
- Fructose and mannose metabolism: 8, 12
- Peptidoglycan biosynthesis: 7, 5
- Thiamine metabolism: 7, 8
- Phenylalanine, tyrosine and tryptophan biosynthesis: 7, 9
- Glyoxylate and dicarboxylate metabolism: 7, 11
- Naphthalene degradation: 7, 3
- Ubiquinone and other terpenoid-quinone biosynthesis: 7, 6
- Primary bile acid biosynthesis: 6, 3
- Fatty acid elongation: 6, 1
- Inositol phosphate metabolism: 6, 6
- Anthocyanin biosynthesis: 6, 1
- Glutathione metabolism: 5, 6
- Streptomycin biosynthesis: 5, 5
- Sphingolipid metabolism: 4, 3
- Methane metabolism: 4, 8
- Atrazine degradation: 4, 2
- Retinol metabolism: 4, 3
- Folate biosynthesis: 4, 2
- Citrate cycle (TCA cycle): 3, 2
- beta-Alanine metabolism: 3, 4
- Glycerolipid metabolism: 3, 5
- Ascorbate and aldarate metabolism: 3, 3
- Taurine and hypotaurine metabolism: 3, 4
- Geraniol degradation: 3, 1
- Riboflavin metabolism: 3, 2
- Carbon fixation in photosynthetic organisms: 3, 5
- Chloroalkane and chloroalkene degradation: 3, 3
- Drug metabolism - cytochrome P450: 3, 2
- Butanoate metabolism: 3, 3
- Tryptophan metabolism: 3, 2
- D-Glutamine and D-glutamate metabolism: 3, 3
- Limonene and pinene degradation: 2, 1
- glycerol-3-phosphate to cytochrome bo oxidase electron transfer: 2, 1
- Phenylalanine metabolism: 2, 5
- Fatty Acid Degradation: 2, 3
- Steroid biosynthesis: 2, 1
- Arachidonic acid metabolism: 2, 1
- Ether lipid metabolism: 2, 1
- Polycyclic aromatic hydrocarbon degradation: 2, 1
- Lysine degradation: 2, 1
- D-Alanine metabolism: 2, 2
- Carotenoid biosynthesis: 2, 2
- Glycosphingolipid biosynthesis - ganglio series: 2, 2
- Benzoate degradation: 2, 2
- long-chain fatty acid activation: 2, 1
- Drug metabolism - other enzymes: 2, 2
- Tyrosine metabolism: 2, 4
- superpathway of chorismate metabolism: 2, 0
- Biosynthesis of siderophore group nonribosomal peptides: 1, 2
- S-adenosyl-L-methionine cycle I: 1, 1
- superpathway of purines degradation in plants: 1, 1
- superpathway of (Kdo)2-lipid A biosynthesis: 1, 1
- (aminomethyl)phosphonate degradation: 1, 2
- Phosphonate and phosphinate metabolism: 1, 1
- 2-deoxy-D-glucose 6-phosphate degradation: 1, 1
- pyruvate fermentation to opines: 1, 1
- fructan biosynthesis: 1, 3
- glycerol degradation I: 1, 2
- citrate lyase activation: 1, 1
- Clavulanic acid biosynthesis: 1, 1
- Synthesis and degradation of ketone bodies: 1, 1
- Lipoic acid metabolism: 1, 1
- succinoglycan biosynthesis: 1, 2
- Selenocompound metabolism: 1, 2
- superoxide radicals degradation: 1, 1
- Flavone and flavonol biosynthesis: 1, 1
- rubber biosynthesis: 1, 1
- Nitrogen metabolism: 1, 1
- sophoraflavanone G biosynthesis: 1, 1
- glycerol degradation V: 1, 2
- heterolactic fermentation: 1, 2
- ATP biosynthesis: 1, 5
- Lipopolysaccharide biosynthesis: 1, 1
- superpathway of methylglyoxal degradation: 1, 2
- dibenzothiophene desulfurization: 1, 3
- lactose degradation II: 1, 1
- Cyanoamino acid metabolism: 1, 1
- ophiobolin F biosynthesis: 1, 3
- Metabolism of xenobiotics by cytochrome P450: 1, 2
- vicianin bioactivation: 1, 1
- L-lysine biosynthesis V: 1, 1
- superpathway of cytosolic glycolysis (plants), pyruvate dehydrogenase and TCA cycle: 1, 1
- C5-Branched dibasic acid metabolism: 1, 1
- sedoheptulose bisphosphate bypass: 1, 2
- Polyketide sugar unit biosynthesis: 1, 1
- pentose phosphate pathway (oxidative branch) I: 1, 1
- 2'-deoxymugineic acid phytosiderophore biosynthesis: 1, 1
- superpathway of pentose and pentitol degradation: 1, 1
- poly(ribitol phosphate) wall teichoic acid biosynthesis I (B. subtilis): 1, 0
- enterobacterial common antigen biosynthesis: 1, 0

Biomass reaction GramPositiveBiomass auto biomass: 41.2914 ATP + 0.00793966 NAD + 0.00793966 NADP + 0.00793966 CoA + 0.00793966 FAD + 0.00793966 Pyridoxal phosphate + 0.00793966 S-Adenosyl-L-methionine + 0.261005 L-Glutamate + 0.00793966 Heme + 0.00793966 Mn2+ + 0.409331 Glycine + 0.00793966 Zn2+ + 0.267561 L-Alanine + 0.0424026 GTP + 0.323695 L-Lysine + 0.148326 L-Aspartate + 0.00793966 GSH + 0.00793966 Sulfate + 0.193398 L-Arginine + 0.0261242 CTP + 0.261005 L-Glutamine + 0.216753 L-Serine + 0.00793966 TPP + 0.00793966 Cu2+ + 0.113498 L-Methionine + 0.0282247 UTP + 0.00793966 Ca2+ + 0.0544956 L-Tryptophan + 0.176189 L-Phenylalanine + 41.257 H+ + 0.11104 L-Tyrosine + 0.056954 L-Cysteine + 0.00793966 Tetrahydrofolate + 0.00793966 Cl- + 0.34746 L-Leucine + 0.0144235 dATP + 0.00793966 Putrescine + 0.0819482 L-Histidine + 0.161028 L-Proline + 0.148326 L-Asparagine + 0.00793966 Co2+ + 0.307716 L-Valine + 0.186842 L-Threonine + 0.00793966 Calomide + 0.00793966 10-Formyltetrahydrofolate + 0.00793966 K+ + 0.00793966 Riboflavin + 0.0124509 dGTP + 0.00793966 Mg + 0.00793966 Spermidine + 0.270429 L-Isoleucine + 0.00793966 5-Methyltetrahydrofolate + 0.0124509 dCTP + 0.0144235 TTP + 0.00793966 Siroheme + 0.00180606 Bactoprenyl diphosphate + 0.00793966 Fe2+ + 0.00793966 fe3 + 0.00180606 tcam + 0.00793966 ACP + 0.00793966 2-Demethylmenaquinone 8 + 0.00793966 Menaquinone 8 + 0.00858713 phosphatidylethanolamine dioctadecanoyl + 0.00858713 Phosphatidylglycerol dioctadecanoyl + 0.00793966 Ubiquinone-8 + 0.00180606 Peptidoglycan polymer (n subunits) + 0.00180606 glycerol teichoic acid (n=45), linked, unsubstituted + 0.00180606 glycerol teichoic acid (n=45), linked, D-ala substituted + 0.00180606 glycerol teichoic acid (n=45), linked, glucose substituted + 0.00858713 Diisoheptadecanoylphosphatidylethanolamine + 0.00858713 Dianteisoheptadecanoylphosphatidylethanolamine + 0.00858713 Diisoheptadecanoylphosphatidylglycerol + 0.00858713 Dianteisoheptadecanoylphosphatidylglycerol + 0.00180606 Stearoyllipoteichoic acid (n=24), linked, unsubstituted + 0.00180606 Isoheptadecanoyllipoteichoic acid (n=24), linked, unsubstituted + 0.00180606 Anteisoheptadecanoyllipoteichoic acid (n=24), linked, unsubstituted + 0.00180606 Stearoyllipoteichoic acid (n=24), linked, glucose substituted + 0.00180606 Isoheptadecanoyllipoteichoic acid (n=24), linked, glucose substituted + 0.00180606 Anteisoheptadecanoyllipoteichoic acid (n=24), linked, glucose substituted + 0.00180606 Stearoyllipoteichoic acid (n=24), linked, N-acetyl-D-glucosamine + 0.00180606 Isoheptadecanoyllipoteichoic acid (n=24), linked, N-acetyl-D-glucosamine + 0.00180606 Anteisoheptadecanoyllipoteichoic acid (n=24), linked, N-acetyl-D-glucosamine + 0.00180606 Stearoyllipoteichoic acid (n=24), linked, D-alanine substituted + 0.00180606 Isoheptadecanoyllipoteichoic acid (n=24), linked, D-alanine substituted + 0.00180606 Anteisoheptadecanoyllipoteichoic acid (n=24), linked, D-alanine substituted + 0.00858713 Stearoylcardiolipin (B. subtilis) + 0.00858713 Isoheptadecanoylcardiolipin (B. subtilis) + 0.00858713 Anteisoheptadecanoylcardiolipin (B. subtilis) + Protein biosynthesis + DNA replication + RNA transcription => 45.354 H2O + 41.257 ADP + 41.2491 Phosphate + 0.184895 PPi + 0.00793966 Dimethylbenzimidazole + 0.00793966 Cobinamide + Biomass + 0.00793966 apo-ACP + 0.00722423 Peptidoglycan polymer (n-1 subunits)